Pathway: Valine, leucine and isoleucine degradation - Salmonella enterica subsp. enterica serovar Agona 24249
KEGG pathway sens00280
Organism: Salmonella enterica subsp. enterica serovar Agona 24249 (Prokaryotes > Bacteria > Enterobacteria > Salmonella)
Projected from a reference pathway through KEGG orthologs, so not all of it need apply to this organism.
Class: Metabolism > Amino acid metabolism

[Reactions]
* L-Leucine <=> 4-Methyl-2-oxopentanoate. L-Leucine + 2-Oxoglutarate <=> 4-Methyl-2-oxopentanoate + L-Glutamate (R01090, EC 2.6.1.42). Catalysed by branched-chain amino acid aminotransferase: Q786_19120.
* Enzyme N6-(dihydrolipoyl)lysine => Enzyme N6-(lipoyl)lysine. Enzyme N6-(dihydrolipoyl)lysine + NAD+ <=> Enzyme N6-(lipoyl)lysine + NADH + H+ (R07618, EC 1.8.1.4). Catalysed by dihydrolipoyl dehydrogenase: Q786_00780.
* 2-Methylbut-2-enoyl-CoA => (2S,3S)-3-Hydroxy-2-methylbutanoyl-CoA. (2S,3S)-3-Hydroxy-2-methylbutanoyl-CoA <=> 2-Methylbut-2-enoyl-CoA + H2O (R04204, EC 4.2.1.17). Catalysed by 3-hydroxyacyl-CoA dehydrogenase / enoyl-CoA hydratase / 3-hydroxybutyryl-CoA epimerase: Q786_11790; 3-hydroxyacyl-CoA dehydrogenase / enoyl-CoA hydratase / 3-hydroxybutyryl-CoA epimerase / enoyl-CoA isomerase: Q786_19525.
* (2S,3S)-3-Hydroxy-2-methylbutanoyl-CoA <=> 2-Methylacetoacetyl-CoA. (2S,3S)-3-Hydroxy-2-methylbutanoyl-CoA + NAD+ <=> 2-Methylacetoacetyl-CoA + NADH + H+ (R04203, EC 1.1.1.35). Catalysed by 3-hydroxyacyl-CoA dehydrogenase / enoyl-CoA hydratase / 3-hydroxybutyryl-CoA epimerase: Q786_11790; 3-hydroxyacyl-CoA dehydrogenase / enoyl-CoA hydratase / 3-hydroxybutyryl-CoA epimerase / enoyl-CoA isomerase: Q786_19525.
* 2-Methylacetoacetyl-CoA => Propanoyl-CoA + Acetyl-CoA. Propanoyl-CoA + Acetyl-CoA <=> CoA + 2-Methylacetoacetyl-CoA (R00927, EC 2.3.1.16). Catalysed by acetyl-CoA acyltransferase: fadI (Q786_11795), fadA (Q786_19520).
* Acetyl-CoA <=> Acetoacetyl-CoA. 2 Acetyl-CoA <=> CoA + Acetoacetyl-CoA (R00238, EC 2.3.1.16, 2.3.1.9). Catalysed by acetyl-CoA C-acetyltransferase: Q786_14605; acetyl-CoA acyltransferase: fadI, fadA.
* 2-Methylprop-2-enoyl-CoA => (S)-3-Hydroxyisobutyryl-CoA. 2-Methylprop-2-enoyl-CoA + H2O <=> (S)-3-Hydroxyisobutyryl-CoA (R04224, EC 4.2.1.17). Catalysed by 3-hydroxyacyl-CoA dehydrogenase / enoyl-CoA hydratase / 3-hydroxybutyryl-CoA epimerase: Q786_11790; 3-hydroxyacyl-CoA dehydrogenase / enoyl-CoA hydratase / 3-hydroxybutyryl-CoA epimerase / enoyl-CoA isomerase: Q786_19525.
* 3-Methylcrotonyl-CoA <=> 3-Hydroxyisovaleryl-CoA. 3-Hydroxyisovaleryl-CoA <=> 3-Methylcrotonyl-CoA + H2O (R04137, EC 4.2.1.17). Catalysed by 3-hydroxyacyl-CoA dehydrogenase / enoyl-CoA hydratase / 3-hydroxybutyryl-CoA epimerase: Q786_11790; 3-hydroxyacyl-CoA dehydrogenase / enoyl-CoA hydratase / 3-hydroxybutyryl-CoA epimerase / enoyl-CoA isomerase: Q786_19525.
* L-Valine <=> 3-Methyl-2-oxobutanoic acid. L-Valine + 2-Oxoglutarate <=> 3-Methyl-2-oxobutanoic acid + L-Glutamate (R01214, EC 2.6.1.42). Catalysed by branched-chain amino acid aminotransferase: Q786_19120.
* 2-Methyl-3-oxopropanoate => Propanoyl-CoA. 2-Methyl-3-oxopropanoate + CoA + NAD+ <=> Propanoyl-CoA + CO2 + NADH + H+ (R00922, EC 1.2.1.27). Catalysed by malonate-semialdehyde dehydrogenase (acetylating) / methylmalonate-semialdehyde dehydrogenase: Q786_21790.
* L-Isoleucine <=> (S)-3-Methyl-2-oxopentanoic acid. L-Isoleucine + 2-Oxoglutarate <=> (S)-3-Methyl-2-oxopentanoic acid + L-Glutamate (R02199, EC 2.6.1.42). Catalysed by branched-chain amino acid aminotransferase: Q786_19120.
* L-3-Aminoisobutanoate <=> (S)-Methylmalonate semialdehyde. L-3-Aminoisobutanoate + 2-Oxoglutarate <=> (S)-Methylmalonate semialdehyde + L-Glutamate (R04188, EC 2.6.1.22). Catalysed by 4-aminobutyrate aminotransferase / (S)-3-amino-2-methylpropionate transaminase / 5-aminovalerate transaminase: Q786_13410.
